Organism: Mus musculus
Category: Metabolic

Description
A triglyceride (TG, triacylglycerol, TAG, or triacylglyceride) is an ester derived from glycerol and three fatty acids. Triglycerides are the main constituents of body fat in humans and other animals, as well as vegetable fat. They are also present in the blood to enable the bidirectional transference of adipose fat and blood glucose from the liver, and are a major component of human skin oils (Wikipedia). De novo biosynthesis of triglycerides is also known as the phosphatidic acid pathway, and it is mainly associated with the liver and adipose tissue. All membrane-localized enzymes are coloured dark green in the image. First, dihydroxyacetone phosphate (or glycerone phosphate) from glycolysis is used by the cytosolic enzyme glycerol-3-phosphate dehydrogenase [NAD(+)] to synthesize sn-glycerol 3-phosphate. Second, the mitochondrial outer membrane enzyme glycerol-3-phosphate acyltransferase esterifies an acyl-group to the sn-1 position of sn-glycerol 3-phosphate to form 1-acyl-sn-glycerol 3-phosphate (lysophosphatidic acid or LPA). The next three steps are localized to the endoplasmic reticulum membrane. The enzyme 1-acyl-sn-glycerol-3-phosphate acyltransferase converts LPA into phosphatidic acid (1,2-diacyl-sn-glycerol 3-phosphate) by esterifying an acyl-group to the sn-2 position of the glycerol backbone. Next, magnesium-dependent phosphatidate phosphatase catalyzes the conversion of phosphatidic acid into diacylglycerol. Last, the enzyme diacylglycerol O-acyltransferase synthesizes triacylglycerol from diacylglycerol and a fatty acyl-CoA.

Proteins
Diacylglycerol O-acyltransferase 1 (Dgat1, Q9Z2A7); Glycerol-3-phosphate acyltransferase 1, mitochondrial (Gpam, Q61586); Phosphatidate phosphatase LPIN1 (Lpin1, Q91ZP3); 1-acyl-sn-glycerol-3-phosphate acyltransferase beta (Agpat2, Q8K3K7); Glycerol-3-phosphate dehydrogenase [NAD(+)], cytoplasmic (Gpd1, P13707)

Metabolites
Adrenoyl-CoA; Coenzyme A; DG(22:0/22:4(7Z,10Z,13Z,16Z)/0:0); Dihydroxyacetone phosphate; Docosanoyl-CoA; Glycerol 3-phosphate; Hydrogen Ion; LPA(22:0/0:0); NAD; NADH; Nervonoyl-CoA; PA(22:0/22:4(7Z,10Z,13Z,16Z)); Phosphate; TG(22:0/22:4(7Z,10Z,13Z,16Z)/24:1(15Z)); Water

Reactions and transport
1. NADH + Dihydroxyacetone phosphate + Hydrogen Ion => NAD + Glycerol 3-phosphate; enzyme: Glycerol-3-phosphate dehydrogenase [NAD(+)], cytoplasmic (Gpd1)
2. Docosanoyl-CoA + Glycerol 3-phosphate => Coenzyme A + LPA(22:0/0:0); enzyme: Glycerol-3-phosphate acyltransferase 1, mitochondrial (Gpam)
3. Transport: LPA(22:0/0:0) [Mitochondrial Outer Membrane] => LPA(22:0/0:0) [Endoplasmic Reticulum Membrane]
4. LPA(22:0/0:0) + Adrenoyl-CoA => Coenzyme A + PA(22:0/22:4(7Z,10Z,13Z,16Z)); enzyme: 1-acyl-sn-glycerol-3-phosphate acyltransferase beta (Agpat2)
5. Water + PA(22:0/22:4(7Z,10Z,13Z,16Z)) => DG(22:0/22:4(7Z,10Z,13Z,16Z)/0:0) + Phosphate; enzyme: Phosphatidate phosphatase LPIN1 (Lpin1)
6. DG(22:0/22:4(7Z,10Z,13Z,16Z)/0:0) + Nervonoyl-CoA => Coenzyme A + TG(22:0/22:4(7Z,10Z,13Z,16Z)/24:1(15Z)); enzyme: Diacylglycerol O-acyltransferase 1 (Dgat1)

Linked pathways
Glycolysis via Dihydroxyacetone phosphate

Pathway: De Novo Triacylglycerol Biosynthesis TG(22:0/22:4(7Z,10Z,13Z,16Z)/24:1(15Z)) (SMP0068268, PW069278)